# Metabolic pathways - Labrus mixtus (cuckoo wrasse) (part 2 of 13)
KEGG pathway lmix01100
Organism: Labrus mixtus (cuckoo wrasse) (Eukaryotes > Animals > Fishes > other Teleostei)
Projected from a reference pathway through KEGG orthologs, so not all of it need apply to this organism.

N-glycan precursor biosynthesis (module M00055, complete in this genome)
13) Dolichyl beta-D-glucosyl phosphate + (GlcNAc)2 (Man)9 (PP-Dol)1 <=> (Glc)1 (GlcNAc)2 (Man)9 (PP-Dol)1. Dolichyl D-glucosyl phosphate + G00007 <=> Dolichyl phosphate + G10598 (R06262, EC 2.4.1.267). Catalysed by alpha-1,3-glucosyltransferase: alg6 (132969640).
14) (Glc)1 (GlcNAc)2 (Man)9 (PP-Dol)1 <=> (Glc)2 (GlcNAc)2 (Man)9 (PP-Dol)1. Dolichyl D-glucosyl phosphate + G10598 <=> Dolichyl phosphate + G10599 (R06263, EC 2.4.1.265). Catalysed by alpha-1,3-glucosyltransferase: alg8 (132988427).
15) (Glc)2 (GlcNAc)2 (Man)9 (PP-Dol)1 <=> (Glc)3 (GlcNAc)2 (Man)9 (PP-Dol)1. Dolichyl D-glucosyl phosphate + G10599 <=> Dolichyl phosphate + G00008 (R06264, EC 2.4.1.256). Catalysed by alpha-1,2-glucosyltransferase: alg10 (132956398).

Citrate cycle (TCA cycle, Krebs cycle) (module M00009, complete in this genome)
1) Acetyl-CoA + Oxaloacetate <=> Citrate. Citrate + CoA <=> Acetyl-CoA + H2O + Oxaloacetate (R00351, EC 2.3.3.1). Catalysed by citrate synthase: cs (132989944).
2) Citrate <=> Isocitrate. Citrate <=> cis-Aconitate + H2O (R01325, EC 4.2.1.3). Catalysed by aconitate hydratase: aco2 (132955894), aco1 (132958157). Then: Isocitrate <=> cis-Aconitate + H2O (R01900, EC 4.2.1.3). Catalysed by aconitate hydratase: aco2, aco1. Alternatively: Citrate <=> Isocitrate (R01324, EC 4.2.1.3). Catalysed by aconitate hydratase: aco2, aco1.
3) Isocitrate <=> 2-Oxoglutarate. Isocitrate + NADP+ <=> Oxalosuccinate + NADPH + H+ (R01899, EC 1.1.1.42). Catalysed by isocitrate dehydrogenase: 132972409, 132975706, idh1 (132986928). Then: Oxalosuccinate <=> 2-Oxoglutarate + CO2 (R00268, EC 1.1.1.42). Catalysed by isocitrate dehydrogenase: 132972409, 132975706, idh1. Alternatively: Isocitrate + NADP+ <=> 2-Oxoglutarate + CO2 + NADPH + H+ (R00267, EC 1.1.1.42). Catalysed by isocitrate dehydrogenase: 132972409, 132975706, idh1. Alternatively: Isocitrate + NAD+ <=> 2-Oxoglutarate + CO2 + NADH + H+ (R00709, EC 1.1.1.41). Catalysed by isocitrate dehydrogenase (NAD+): idh3a (132972508), idh3b (132977580), 132983883, 132990121, idh3g (132990325).
4) 2-Oxoglutarate + Enzyme N6-(lipoyl)lysine => [Dihydrolipoyllysine-residue succinyltransferase] S-succinyldihydrolipoyllysine. 2-Oxoglutarate + Thiamin diphosphate <=> 3-Carboxy-1-hydroxypropyl-ThPP + CO2 (R00621, EC 1.2.4.2). Catalysed by 2-oxoglutarate dehydrogenase E1 component: ogdha (132974824), ogdhl (132975352), ogdhb (132991905). Then: 3-Carboxy-1-hydroxypropyl-ThPP + Enzyme N6-(lipoyl)lysine <=> [Dihydrolipoyllysine-residue succinyltransferase] S-succinyldihydrolipoyllysine + Thiamin diphosphate (R03316, EC 1.2.4.2). Catalysed by 2-oxoglutarate dehydrogenase E1 component: ogdha, ogdhl, ogdhb. Alternatively: 2-Oxoglutarate + Enzyme N6-(lipoyl)lysine <=> [Dihydrolipoyllysine-residue succinyltransferase] S-succinyldihydrolipoyllysine + CO2 (R01700, EC 1.2.4.2). Catalysed by 2-oxoglutarate dehydrogenase E1 component: ogdha, ogdhl, ogdhb.
5) [Dihydrolipoyllysine-residue succinyltransferase] S-succinyldihydrolipoyllysine => Succinyl-CoA + Enzyme N6-(dihydrolipoyl)lysine. Succinyl-CoA + Enzyme N6-(dihydrolipoyl)lysine <=> CoA + [Dihydrolipoyllysine-residue succinyltransferase] S-succinyldihydrolipoyllysine (R02570, EC 2.3.1.61). Catalysed by 2-oxoglutarate dehydrogenase E2 component (dihydrolipoamide succinyltransferase): 132985016, dlst (132993705).
6) Enzyme N6-(dihydrolipoyl)lysine <=> Enzyme N6-(lipoyl)lysine. Enzyme N6-(dihydrolipoyl)lysine + NAD+ <=> Enzyme N6-(lipoyl)lysine + NADH + H+ (R07618, EC 1.8.1.4). Catalysed by dihydrolipoyl dehydrogenase: dldh (132973550).
7) Succinyl-CoA <=> Succinate. GTP + Succinate + CoA <=> GDP + Orthophosphate + Succinyl-CoA (R00432, EC 6.2.1.4). Catalysed by succinyl-CoA synthetase alpha subunit: suclg1 (132990905); succinyl-CoA synthetase beta subunit: suclg2 (132977610), sucla2 (132987165). Alternatively: ITP + Succinate + CoA <=> IDP + Orthophosphate + Succinyl-CoA (R00727, EC 6.2.1.4). Catalysed by succinyl-CoA synthetase alpha subunit: suclg1; succinyl-CoA synthetase beta subunit: suclg2, sucla2.
8) Succinate <=> Fumarate. Quinone + Succinate <=> Hydroquinone + Fumarate (R02164, EC 1.3.5.1). Catalysed by succinate dehydrogenase (ubiquinone) flavoprotein subunit: sdha (132984323); succinate dehydrogenase (ubiquinone) iron-sulfur subunit: sdhb (132977888), 132989738; succinate dehydrogenase (ubiquinone) cytochrome b560 subunit: sdhc (132979503); succinate dehydrogenase (ubiquinone) membrane anchor subunit: 132980115.
9) Fumarate <=> (S)-Malate. (S)-Malate <=> Fumarate + H2O (R01082, EC 4.2.1.2). Catalysed by fumarate hydratase, class II: fh (132963215).
10) (S)-Malate <=> Oxaloacetate. (S)-Malate + NAD+ <=> Oxaloacetate + NADH + H+ (R00342, EC 1.1.1.37). Catalysed by malate dehydrogenase: mdh1ab (132975603), 132982363; malate dehydrogenase: mdh2 (132984295).

Pentose phosphate pathway (Pentose phosphate cycle) (module M00004, complete in this genome)
1) beta-D-Glucose 6-phosphate <=> D-Glucono-1,5-lactone 6-phosphate. beta-D-Glucose 6-phosphate + NADP+ <=> D-Glucono-1,5-lactone 6-phosphate + NADPH + H+ (R02736, EC 1.1.1.363, 1.1.1.49). Catalysed by glucose-6-phosphate 1-dehydrogenase: 132989773, 132990334; hexose-6-phosphate dehydrogenase: h6pd (132978033). Alternatively: beta-D-Glucose 6-phosphate + NAD+ <=> D-Glucono-1,5-lactone 6-phosphate + NADH + H+ (R10907, EC 1.1.1.363). Catalysed by glucose-6-phosphate 1-dehydrogenase: 132989773, 132990334.
2) D-Glucono-1,5-lactone 6-phosphate <=> 6-Phospho-D-gluconate. D-Glucono-1,5-lactone 6-phosphate + H2O <=> 6-Phospho-D-gluconate (R02035, EC 3.1.1.31). Catalysed by 6-phosphogluconolactonase: pgls (132995371); hexose-6-phosphate dehydrogenase: h6pd.
3) 6-Phospho-D-gluconate <=> D-Ribulose 5-phosphate. 6-Phospho-D-gluconate + NADP+ <=> D-Ribulose 5-phosphate + CO2 + NADPH + H+ (R01528, EC 1.1.1.44). Catalysed by 6-phosphogluconate dehydrogenase: pgd (132989249). Alternatively: 6-Phospho-D-gluconate + NAD+ <=> D-Ribulose 5-phosphate + CO2 + NADH + H+ (R10221, EC 1.1.1.343). Catalysed by 6-phosphogluconate dehydrogenase: pgd.
4) D-Ribulose 5-phosphate <=> D-Xylulose 5-phosphate (R01529, EC 5.1.3.1). Catalysed by ribulose-phosphate 3-epimerase: rpe (132986579).
5) From the product of step 3: D-Ribulose 5-phosphate <=> D-Ribose 5-phosphate. D-Ribose 5-phosphate <=> D-Ribulose 5-phosphate (R01056, EC 5.3.1.6). Catalysed by ribose 5-phosphate isomerase A: 132971993, 132985383, rpia (132993111).
6) D-Ribose 5-phosphate + D-Xylulose 5-phosphate <=> Sedoheptulose 7-phosphate + D-Glyceraldehyde 3-phosphate. Sedoheptulose 7-phosphate + D-Glyceraldehyde 3-phosphate <=> D-Ribose 5-phosphate + D-Xylulose 5-phosphate (R01641, EC 2.2.1.1). Catalysed by transketolase: 132977959, tktb (132989232), 132989787.
7) Sedoheptulose 7-phosphate + D-Glyceraldehyde 3-phosphate <=> D-Erythrose 4-phosphate + D-Fructose 6-phosphate (R08575, EC 2.2.1.2). Catalysed by transaldolase: taldo1 (132953903).
8) D-Erythrose 4-phosphate + D-Xylulose 5-phosphate <=> D-Fructose 6-phosphate + D-Glyceraldehyde 3-phosphate. D-Fructose 6-phosphate + D-Glyceraldehyde 3-phosphate <=> D-Erythrose 4-phosphate + D-Xylulose 5-phosphate (R01067, EC 2.2.1.1). Catalysed by transketolase: 132977959, tktb, 132989787.
9) D-Fructose 6-phosphate <=> alpha-D-Glucose 6-phosphate. alpha-D-Glucose 6-phosphate <=> D-Fructose 6-phosphate (R13199, EC 5.3.1.9). Catalysed by glucose-6-phosphate isomerase: gpia (132973028), gpib (132977481).
10) alpha-D-Glucose 6-phosphate <=> beta-D-Glucose 6-phosphate (R02739, EC 5.3.1.9). Catalysed by glucose-6-phosphate isomerase: gpia, gpib.

Glycolysis (Embden-Meyerhof pathway), glucose => pyruvate (module M00001, complete in this genome)
1) alpha-D-Glucose <=> alpha-D-Glucose 6-phosphate. ATP + alpha-D-Glucose <=> ADP + alpha-D-Glucose 6-phosphate (R01786, EC 2.7.1.1, 2.7.1.2). Catalysed by hexokinase: hk2 (132973718), hkdc1 (132975344), 132975351, 132982995, 132988619; glucokinase: gck (132974478). Alternatively: alpha-D-Glucose + ADP <=> alpha-D-Glucose 6-phosphate + AMP (R09085, EC 2.7.1.147). Catalysed by ADP-dependent glucokinase: adpgk (132972831), adpgk2 (132976701).
2) alpha-D-Glucose 6-phosphate <=> D-Fructose 6-phosphate. Reaction R13199 (gpia, gpib), as in step 9 of module M00004.
3) D-Fructose 6-phosphate <=> D-Fructose 1,6-bisphosphate. ATP + D-Fructose 6-phosphate <=> ADP + D-Fructose 1,6-bisphosphate (R00756, EC 2.7.1.11). Catalysed by 6-phosphofructokinase 1: pfkmb (132977781), 132978373, pfkla (132987308), pfkma (132990260), pfkpa (132994540).
4) D-Fructose 1,6-bisphosphate <=> Glycerone phosphate + D-Glyceraldehyde 3-phosphate (R01068, EC 4.1.2.13). Catalysed by fructose-bisphosphate aldolase, class I: aldoab (132955480), aldoca (132980472), aldob (132981842), aldocb (132987902).
5) Glycerone phosphate <=> D-Glyceraldehyde 3-phosphate. D-Glyceraldehyde 3-phosphate <=> Glycerone phosphate (R01015, EC 5.3.1.1). Catalysed by triosephosphate isomerase (TIM): tpi1b (132983079), 132991109.
6) D-Glyceraldehyde 3-phosphate <=> 3-Phospho-D-glyceroyl phosphate. D-Glyceraldehyde 3-phosphate + Orthophosphate + NAD+ <=> 3-Phospho-D-glyceroyl phosphate + NADH + H+ (R01061, EC 1.2.1.12). Catalysed by glyceraldehyde 3-phosphate dehydrogenase (phosphorylating): gapdh (132983066), 132991099; glyceraldehyde-3-phosphate dehydrogenase (phosphorylating), spermatogenic: gapdhs (132984310).
7) 3-Phospho-D-glyceroyl phosphate <=> 3-Phospho-D-glycerate. ATP + 3-Phospho-D-glycerate <=> ADP + 3-Phospho-D-glyceroyl phosphate (R01512, EC 2.7.2.3). Catalysed by phosphoglycerate kinase: pgk1 (132988855).
8) 3-Phospho-D-glycerate <=> 2-Phospho-D-glycerate. 2-Phospho-D-glycerate <=> 3-Phospho-D-glycerate (R01518, EC 5.4.2.11). Catalysed by 2,3-bisphosphoglycerate-dependent phosphoglycerate mutase: 132975313, pgam1b (132983490), pgam2 (132991958); bisphosphoglycerate/phosphoglycerate mutase: bpgm (132972730).
9) 2-Phospho-D-glycerate <=> Phosphoenolpyruvate. 2-Phospho-D-glycerate <=> Phosphoenolpyruvate + H2O (R00658, EC 4.2.1.11). Catalysed by enolase 1/2/3: eno3 (132958108), eno1b (132977922), 132983057, eno1a (132989330), 132991104.
10) Phosphoenolpyruvate <=> Pyruvate. ATP + Pyruvate <=> ADP + Phosphoenolpyruvate (R00200, EC 2.7.1.40). Catalysed by pyruvate kinase: pkmb (132972652), pkma (132974998), pklr (132983891).

O-glycan biosynthesis, mannose type (core M3) (module M00872, complete in this genome)
1) Dolichyl phosphate D-mannose + [Protein]-L-serine <=> (Man)1 (Ser/Thr)1. Dolichyl phosphate D-mannose + [Protein]-L-serine <=> Dolichyl phosphate + G13027 (R07620, EC 2.4.1.109). Catalysed by dolichyl-phosphate-mannose-protein mannosyltransferase: pomt1 (132974269), pomt2 (132993244).
2) (Man)1 (Ser/Thr)1 <=> (GlcNAc)1 (Man)1 (Ser/Thr)1. UDP-N-acetyl-D-glucosamine + G13027 <=> UDP + G13087 (R11407, EC 2.4.1.312). Catalysed by protein O-mannose beta-1,4-N-acetylglucosaminyltransferase: pomgnt2 (132983315).
3) (GlcNAc)1 (Man)1 (Ser/Thr)1 <=> O-mannose core M3. G13087 + UDP-N-acetyl-D-galactosamine <=> O-mannose core M3 + UDP (R12292, EC 2.4.1.313). Catalysed by beta-1,3-N-acetylgalactosaminyltransferase 2: b3galnt2 (132975088).
4) O-mannose core M3 <=> Phospho-core M3. O-mannose core M3 + ATP <=> Phospho-core M3 + ADP (R12293, EC 2.7.1.183). Catalysed by glycoprotein-mannosyl O6-kinase: pomk (132968518).
5) New starting compound: CTP + D-Ribitol 5-phosphate <=> CDP-ribitol. CTP + D-Ribitol 5-phosphate <=> Diphosphate + CDP-ribitol (R02921, EC 2.7.7.40). Catalysed by D-ribitol-5-phosphate cytidylyltransferase: crppa (132983492).
6) CDP-ribitol + Phospho-core M3 <=> (GalNAc)1 (GlcNAc)1 (Man)1 (Rib-ol)1 (P)2 (Ser/Thr)1. Phospho-core M3 + CDP-ribitol <=> G13093 + CMP (R12294, EC 2.7.8.-). Catalysed by fukutin: fktn (132992086).
7) (GalNAc)1 (GlcNAc)1 (Man)1 (Rib-ol)1 (P)2 (Ser/Thr)1 <=> (GalNAc)1 (GlcNAc)1 (Man)1 (Rib-ol)2 (P)3 (Ser/Thr)1. G13093 + CDP-ribitol <=> G13094 + CMP (R12295, EC 2.7.8.-). Catalysed by fukutin-related protein: fkrp (132980416).
8) (GalNAc)1 (GlcNAc)1 (Man)1 (Rib-ol)2 (P)3 (Ser/Thr)1 <=> (GalNAc)1 (GlcNAc)1 (Man)1 (Rib-ol)2 (Xyl)1 (P)3 (Ser/Thr)1. UDP-D-xylose + G13094 <=> UDP + G13095 (R12244, EC 2.4.2.61). Catalysed by alpha-dystroglycan beta1,4-xylosyltransferase: rxylt1 (132973266).
9) (GalNAc)1 (GlcNAc)1 (Man)1 (Rib-ol)2 (Xyl)1 (P)3 (Ser/Thr)1 <=> (GalNAc)1 (GlcA)1 (GlcNAc)1 (Man)1 (Rib-ol)2 (Xyl)1 (P)3 (Ser/Thr)1. G13095 + UDP-D-glucuronate <=> G13096 + UDP (R12296, EC 2.4.1.-). Catalysed by beta-1,4-glucuronyltransferase 1: b4gat1 (132958443).
10) (GalNAc)1 (GlcA)1 (GlcNAc)1 (Man)1 (Rib-ol)2 (Xyl)1 (P)3 (Ser/Thr)1 <=> (GalNAc)1 (GlcA)1 (GlcNAc)1 (Man)1 (Rib-ol)2 (Xyl)2 (P)3 (Ser/Thr)1. G13096 + UDP-D-xylose <=> G13097 + UDP (R12297, EC 2.4.2.-). Catalysed by glycosyltransferase-like protein LARGE: large1 (132956475), large2 (132981549).
11) (GalNAc)1 (GlcA)1 (GlcNAc)1 (Man)1 (Rib-ol)2 (Xyl)2 (P)3 (Ser/Thr)1 <=> (GalNAc)1 (GlcA)2 (GlcNAc)1 (Man)1 (Rib-ol)2 (Xyl)2 (P)3 (Ser/Thr)1. G13097 + UDP-D-glucuronate <=> G13098 + UDP (R12298, EC 2.4.1.-). Catalysed by glycosyltransferase-like protein LARGE: large1, large2.

De novo purine biosynthesis, PRPP + glutamine => IMP (module M00048, complete in this genome)
1) 5-Phospho-alpha-D-ribose 1-diphosphate + L-Glutamine <=> 5-Phosphoribosylamine. 5-Phosphoribosylamine + Diphosphate + L-Glutamate <=> L-Glutamine + 5-Phospho-alpha-D-ribose 1-diphosphate + H2O (R01072, EC 2.4.2.14). Catalysed by amidophosphoribosyltransferase: ppat (132955740).
2) 5-Phosphoribosylamine <=> 5'-Phosphoribosylglycinamide. ATP + 5-Phosphoribosylamine + Glycine <=> ADP + Orthophosphate + 5'-Phosphoribosylglycinamide (R04144, EC 6.3.4.13). Catalysed by phosphoribosylamine--glycine ligase / phosphoribosylglycinamide formyltransferase / phosphoribosylformylglycinamidine cyclo-ligase: gart (132959459).
3) 5'-Phosphoribosylglycinamide <=> 5'-Phosphoribosyl-N-formylglycinamide. 10-Formyltetrahydrofolate + 5'-Phosphoribosylglycinamide <=> Tetrahydrofolate + 5'-Phosphoribosyl-N-formylglycinamide (R04325, EC 2.1.2.2). Catalysed by phosphoribosylamine--glycine ligase / phosphoribosylglycinamide formyltransferase / phosphoribosylformylglycinamidine cyclo-ligase: gart.
4) 5'-Phosphoribosyl-N-formylglycinamide <=> 2-(Formamido)-N1-(5'-phosphoribosyl)acetamidine. ATP + 5'-Phosphoribosyl-N-formylglycinamide + L-Glutamine + H2O <=> ADP + Orthophosphate + 2-(Formamido)-N1-(5'-phosphoribosyl)acetamidine + L-Glutamate (R04463, EC 6.3.5.3). Catalysed by phosphoribosylformylglycinamidine synthase: pfas (132959392).
5) 2-(Formamido)-N1-(5'-phosphoribosyl)acetamidine <=> Aminoimidazole ribotide. ATP + 2-(Formamido)-N1-(5'-phosphoribosyl)acetamidine <=> ADP + Orthophosphate + Aminoimidazole ribotide (R04208, EC 6.3.3.1). Catalysed by phosphoribosylamine--glycine ligase / phosphoribosylglycinamide formyltransferase / phosphoribosylformylglycinamidine cyclo-ligase: gart.
6) Aminoimidazole ribotide <=> 5-Carboxyamino-1-(5-phospho-D-ribosyl)imidazole. Reaction R07404. No gene is listed for this step.
7) 5-Carboxyamino-1-(5-phospho-D-ribosyl)imidazole <=> 1-(5-Phospho-D-ribosyl)-5-amino-4-imidazolecarboxylate. Reaction R07405. No gene is listed for this step.
  Alternative to steps 6-7: Aminoimidazole ribotide <=> 1-(5-Phospho-D-ribosyl)-5-amino-4-imidazolecarboxylate. 1-(5-Phospho-D-ribosyl)-5-amino-4-imidazolecarboxylate <=> Aminoimidazole ribotide + CO2 (R04209, EC 4.1.1.21). Catalysed by phosphoribosylaminoimidazole carboxylase / phosphoribosylaminoimidazole-succinocarboxamide synthase: paics (132955715).
8) 1-(5-Phospho-D-ribosyl)-5-amino-4-imidazolecarboxylate <=> 1-(5'-Phosphoribosyl)-5-amino-4-(N-succinocarboxamide)-imidazole. ATP + 1-(5-Phospho-D-ribosyl)-5-amino-4-imidazolecarboxylate + L-Aspartate <=> ADP + Orthophosphate + 1-(5'-Phosphoribosyl)-5-amino-4-(N-succinocarboxamide)-imidazole (R04591, EC 6.3.2.6). Catalysed by phosphoribosylaminoimidazole carboxylase / phosphoribosylaminoimidazole-succinocarboxamide synthase: paics.
9) 1-(5'-Phosphoribosyl)-5-amino-4-(N-succinocarboxamide)-imidazole <=> 1-(5'-Phosphoribosyl)-5-amino-4-imidazolecarboxamide. 1-(5'-Phosphoribosyl)-5-amino-4-(N-succinocarboxamide)-imidazole <=> Fumarate + 1-(5'-Phosphoribosyl)-5-amino-4-imidazolecarboxamide (R04559, EC 4.3.2.2). Catalysed by adenylosuccinate lyase: adsl (132954441).
10) 1-(5'-Phosphoribosyl)-5-amino-4-imidazolecarboxamide <=> 1-(5'-Phosphoribosyl)-5-formamido-4-imidazolecarboxamide. 10-Formyltetrahydrofolate + 1-(5'-Phosphoribosyl)-5-amino-4-imidazolecarboxamide <=> Tetrahydrofolate + 1-(5'-Phosphoribosyl)-5-formamido-4-imidazolecarboxamide (R04560, EC 2.1.2.3). Catalysed by phosphoribosylaminoimidazolecarboxamide formyltransferase / IMP cyclohydrolase: atic (132972341).
11) 1-(5'-Phosphoribosyl)-5-formamido-4-imidazolecarboxamide <=> IMP. IMP + H2O <=> 1-(5'-Phosphoribosyl)-5-formamido-4-imidazolecarboxamide (R01127, EC 3.5.4.10). Catalysed by phosphoribosylaminoimidazolecarboxamide formyltransferase / IMP cyclohydrolase: atic.

Lysine degradation, lysine => saccharopine => acetoacetyl-CoA (module M00032, complete in this genome)
1) L-Lysine <=> N6-(L-1,3-Dicarboxypropyl)-L-lysine. N6-(L-1,3-Dicarboxypropyl)-L-lysine + NADP+ + H2O <=> L-Lysine + 2-Oxoglutarate + NADPH + H+ (R00716, EC 1.5.1.8). Catalysed by alpha-aminoadipic semialdehyde synthase: aass (132973540).
2) N6-(L-1,3-Dicarboxypropyl)-L-lysine <=> L-2-Aminoadipate 6-semialdehyde. N6-(L-1,3-Dicarboxypropyl)-L-lysine + NAD+ + H2O <=> L-Glutamate + L-2-Aminoadipate 6-semialdehyde + NADH + H+ (R02313, EC 1.5.1.9). Catalysed by alpha-aminoadipic semialdehyde synthase: aass.
3) L-2-Aminoadipate 6-semialdehyde <=> L-2-Aminoadipate. L-2-Aminoadipate 6-semialdehyde + NAD+ + H2O <=> L-2-Aminoadipate + NADH + H+ (R03102, EC 1.2.1.31). Catalysed by aldehyde dehydrogenase family 7 member A1: aldh7a1 (132964224). Alternatively: L-2-Aminoadipate 6-semialdehyde + NADP+ + H2O <=> L-2-Aminoadipate + NADPH + H+ (R03103, EC 1.2.1.31). Catalysed by aldehyde dehydrogenase family 7 member A1: aldh7a1.
4) L-2-Aminoadipate <=> 2-Oxoadipate. L-2-Aminoadipate + 2-Oxoglutarate <=> 2-Oxoadipate + L-Glutamate (R01939, EC 2.6.1.39). Catalysed by kynurenine/2-aminoadipate aminotransferase: aadat (132958824).
5) 2-Oxoadipate + Enzyme N6-(lipoyl)lysine => [Dihydrolipoyllysine-residue succinyltransferase] S-glutaryldihydrolipoyllysine. 2-Oxoadipate + Enzyme N6-(lipoyl)lysine <=> [Dihydrolipoyllysine-residue succinyltransferase] S-glutaryldihydrolipoyllysine + CO2 (R01940, EC 1.2.4.-). Catalysed by 2-oxoadipate dehydrogenase E1 component: dhtkd1 (132972697). Alternatively: 2-Oxoadipate + Thiamin diphosphate <=> 4-Carboxy-1-hydroxybutyryl-ThPP + CO2 (R13166, EC 1.2.4.-). Catalysed by 2-oxoadipate dehydrogenase E1 component: dhtkd1. Then: 4-Carboxy-1-hydroxybutyryl-ThPP + Enzyme N6-(lipoyl)lysine <=> [Dihydrolipoyllysine-residue succinyltransferase] S-glutaryldihydrolipoyllysine + Thiamin diphosphate (R13167, EC 1.2.4.-). Catalysed by 2-oxoadipate dehydrogenase E1 component: dhtkd1.
6) [Dihydrolipoyllysine-residue succinyltransferase] S-glutaryldihydrolipoyllysine => Glutaryl-CoA. Glutaryl-CoA + Enzyme N6-(dihydrolipoyl)lysine <=> CoA + [Dihydrolipoyllysine-residue succinyltransferase] S-glutaryldihydrolipoyllysine (R02571, EC 2.3.1.61). Catalysed by 2-oxoglutarate dehydrogenase E2 component (dihydrolipoamide succinyltransferase): 132985016, dlst.
  Alternative to steps 5-6: 2-Oxoadipate <=> Glutaryl-CoA. 2-Oxoadipate + CoA + NAD+ <=> Glutaryl-CoA + CO2 + NADH + H+ (R01933, EC 1.2.1.-). Catalysed by dihydrolipoyl dehydrogenase: dldh; 2-oxoglutarate dehydrogenase E2 component (dihydrolipoamide succinyltransferase): 132985016, dlst; 2-oxoadipate dehydrogenase E1 component: dhtkd1.
7) New starting compound: Enzyme N6-(dihydrolipoyl)lysine <=> Enzyme N6-(lipoyl)lysine. Reaction R07618 (dldh), as in step 6 of module M00009.
8) From the product of step 6: Glutaryl-CoA <=> Crotonoyl-CoA. Glutaryl-CoA + Electron-transferring flavoprotein <=> Crotonoyl-CoA + Reduced electron-transferring flavoprotein + CO2 (R02488, EC 1.3.8.6). Catalysed by glutaryl-CoA dehydrogenase: gcdhb (132953981), 132984736.
9) Crotonoyl-CoA <=> (S)-3-Hydroxybutanoyl-CoA. Reaction R03026 (echs1, ehhadh, hadhaa, hadhab), as in step 26 of module M00087.
10) (S)-3-Hydroxybutanoyl-CoA <=> Acetoacetyl-CoA. Reaction R01975 (hadh, ehhadh), as in step 27 of module M00087.

Methionine salvage pathway (module M00034, complete in this genome)
1) L-Methionine <=> S-Adenosyl-L-methionine. Orthophosphate + Diphosphate + S-Adenosyl-L-methionine <=> ATP + L-Methionine + H2O (R00177, EC 2.5.1.6). Catalysed by S-adenosylmethionine synthetase: 132955616, mat2ab (132974925), mat1a (132975327), mat2b (132988396), mat2al (132992130), mat2aa (132992697).
2) S-Adenosyl-L-methionine <=> S-Adenosylmethioninamine. S-Adenosyl-L-methionine + H+ <=> S-Adenosylmethioninamine + CO2 (R00178, EC 4.1.1.50). Catalysed by S-adenosylmethionine decarboxylase: amd1 (132984498).
3) S-Adenosylmethioninamine <=> 5'-Methylthioadenosine. S-Adenosylmethioninamine + Putrescine <=> 5'-Methylthioadenosine + Spermidine (R01920, EC 2.5.1.16). Catalysed by spermidine synthase: srm (132989665), 132990109.
4) 5'-Methylthioadenosine <=> 5-Methylthio-D-ribose. Reaction R01401. No gene is listed for this step.
5) 5-Methylthio-D-ribose <=> S-Methyl-5-thio-D-ribose 1-phosphate. Reaction R04143. No gene is listed for this step.
  Alternative to steps 4-5: 5'-Methylthioadenosine <=> S-Methyl-5-thio-D-ribose 1-phosphate. 5'-Methylthioadenosine + Orthophosphate <=> Adenine + S-Methyl-5-thio-D-ribose 1-phosphate (R01402, EC 2.4.2.28). Catalysed by 5'-methylthioadenosine phosphorylase: mtap (132990276); purine-nucleoside/S-methyl-5'-thioadenosine phosphorylase / adenosine deaminase: lacc1 (132987186).
6) S-Methyl-5-thio-D-ribose 1-phosphate <=> S-Methyl-5-thio-D-ribulose 1-phosphate (R04420, EC 5.3.1.23). Catalysed by methylthioribose-1-phosphate isomerase: mri1 (132983720).
7) S-Methyl-5-thio-D-ribulose 1-phosphate <=> 2,3-Diketo-5-methylthiopentyl-1-phosphate. S-Methyl-5-thio-D-ribulose 1-phosphate <=> 2,3-Diketo-5-methylthiopentyl-1-phosphate + H2O (R07392, EC 4.2.1.109). Catalysed by methylthioribulose-1-phosphate dehydratase: apip (132993897).
8) 2,3-Diketo-5-methylthiopentyl-1-phosphate <=> 2-Hydroxy-3-keto-5-methylthiopentenyl-1-phosphate. Reaction R07393. No gene is listed for this step.
9) 2-Hydroxy-3-keto-5-methylthiopentenyl-1-phosphate <=> 1,2-Dihydroxy-5-(methylthio)pent-1-en-3-one. Reaction R07394. No gene is listed for this step.
  Alternative to steps 8-9: 2,3-Diketo-5-methylthiopentyl-1-phosphate <=> 1,2-Dihydroxy-5-(methylthio)pent-1-en-3-one. 2,3-Diketo-5-methylthiopentyl-1-phosphate + H2O <=> 1,2-Dihydroxy-5-(methylthio)pent-1-en-3-one + Orthophosphate (R07395, EC 3.1.3.77). Catalysed by enolase-phosphatase E1: enoph1 (132992430).
10) 1,2-Dihydroxy-5-(methylthio)pent-1-en-3-one <=> 4-Methylthio-2-oxobutanoic acid. 1,2-Dihydroxy-5-(methylthio)pent-1-en-3-one + Oxygen <=> 4-Methylthio-2-oxobutanoic acid + Formate (R07364, EC 1.13.11.54). Catalysed by 1,2-dihydroxy-3-keto-5-methylthiopentene dioxygenase: adi1 (132993624).
11) 4-Methylthio-2-oxobutanoic acid <=> L-Methionine. 4-Methylthio-2-oxobutanoic acid + L-Glutamate <=> L-Methionine + 2-Oxoglutarate (R07396, EC 2.6.1.5). Catalysed by tyrosine aminotransferase: tat (132973149).

Leucine degradation, leucine => acetoacetate + acetyl-CoA (module M00036, complete in this genome)
1) L-Leucine <=> 4-Methyl-2-oxopentanoate. L-Leucine + 2-Oxoglutarate <=> 4-Methyl-2-oxopentanoate + L-Glutamate (R01090, EC 2.6.1.42). Catalysed by branched-chain amino acid aminotransferase: bcat1 (132956813), bcat2 (132995718).
2) 4-Methyl-2-oxopentanoate + Enzyme N6-(lipoyl)lysine => [Dihydrolipoyllysine-residue (2-methylpropanoyl)transferase] S-(3-methylbutanoyl)dihydrolipoyllysine. 4-Methyl-2-oxopentanoate + Thiamin diphosphate <=> 3-Methyl-1-hydroxybutyl-ThPP + CO2 (R07601, EC 1.2.4.4). Catalysed by 2-oxoisovalerate dehydrogenase E1 component subunit alpha: bckdha (132980774); 2-oxoisovalerate dehydrogenase E1 component subunit beta: bckdhb (132984373). Then: 3-Methyl-1-hydroxybutyl-ThPP + Enzyme N6-(lipoyl)lysine <=> [Dihydrolipoyllysine-residue (2-methylpropanoyl)transferase] S-(3-methylbutanoyl)dihydrolipoyllysine + Thiamin diphosphate (R07602, EC 1.2.4.4). Catalysed by 2-oxoisovalerate dehydrogenase E1 component subunit alpha: bckdha; 2-oxoisovalerate dehydrogenase E1 component subunit beta: bckdhb.
3) [Dihydrolipoyllysine-residue (2-methylpropanoyl)transferase] S-(3-methylbutanoyl)dihydrolipoyllysine <=> 3-Methylbutanoyl-CoA + Enzyme N6-(dihydrolipoyl)lysine. 3-Methylbutanoyl-CoA + Enzyme N6-(dihydrolipoyl)lysine <=> CoA + [Dihydrolipoyllysine-residue (2-methylpropanoyl)transferase] S-(3-methylbutanoyl)dihydrolipoyllysine (R04097, EC 2.3.1.168). Catalysed by 2-oxoisovalerate dehydrogenase E2 component (dihydrolipoyl transacylase): dbt (132971932).
4) Enzyme N6-(dihydrolipoyl)lysine <=> Enzyme N6-(lipoyl)lysine. Reaction R07618 (dldh), as in step 6 of module M00009.
5) From the product of step 3: 3-Methylbutanoyl-CoA <=> 3-Methylcrotonyl-CoA. 3-Methylbutanoyl-CoA + FAD <=> 3-Methylcrotonyl-CoA + FADH2 (R04095, EC 1.3.8.4, 1.3.8.7). Catalysed by acyl-CoA dehydrogenase: acadm; isovaleryl-CoA dehydrogenase: ivd (132993050).
6) 3-Methylcrotonyl-CoA <=> 3-Methylglutaconyl-CoA. ATP + 3-Methylcrotonyl-CoA + HCO3- <=> ADP + Orthophosphate + 3-Methylglutaconyl-CoA (R04138, EC 6.4.1.4). Catalysed by 3-methylcrotonyl-CoA carboxylase alpha subunit: mccc1 (132971192); 3-methylcrotonyl-CoA carboxylase beta subunit: si:ch211-198n5.11 (132969025), mccc2 (132974440).
7) 3-Methylglutaconyl-CoA <=> (S)-3-Hydroxy-3-methylglutaryl-CoA. (S)-3-Hydroxy-3-methylglutaryl-CoA <=> 3-Methylglutaconyl-CoA + H2O (R02085, EC 4.2.1.18). Catalysed by methylglutaconyl-CoA hydratase: auh (132992011).
8) (S)-3-Hydroxy-3-methylglutaryl-CoA <=> Acetoacetate. (S)-3-Hydroxy-3-methylglutaryl-CoA <=> Acetyl-CoA + Acetoacetate (R01360, EC 4.1.3.4). Catalysed by hydroxymethylglutaryl-CoA lyase: hmgcll1 (132975211), hmgcl (132993230).

Gluconeogenesis, oxaloacetate => fructose-6P (module M00003, complete in this genome)
1) Oxaloacetate <=> Phosphoenolpyruvate. GTP + Oxaloacetate <=> GDP + Phosphoenolpyruvate + CO2 (R00431, EC 4.1.1.32). Catalysed by phosphoenolpyruvate carboxykinase (GTP): pck1 (132977275), pck2 (132993953). Alternatively: ITP + Oxaloacetate <=> IDP + Phosphoenolpyruvate + CO2 (R00726, EC 4.1.1.32). Catalysed by phosphoenolpyruvate carboxykinase (GTP): pck1, pck2.
2) Phosphoenolpyruvate <=> 2-Phospho-D-glycerate. Reaction R00658 (eno3, eno1b, 132983057, eno1a, 132991104), as in step 9 of module M00001.
3) 2-Phospho-D-glycerate <=> 3-Phospho-D-glycerate. Reaction R01518 (132975313, pgam1b, pgam2, bpgm), as in step 8 of module M00001.
4) 3-Phospho-D-glycerate <=> 3-Phospho-D-glyceroyl phosphate. Reaction R01512 (pgk1), as in step 7 of module M00001.
5) 3-Phospho-D-glyceroyl phosphate <=> D-Glyceraldehyde 3-phosphate. Reaction R01061 (gapdh, 132991099, gapdhs), as in step 6 of module M00001.
6) D-Glyceraldehyde 3-phosphate <=> Glycerone phosphate. Reaction R01015 (tpi1b, 132991109), as in step 5 of module M00001.
7) Glycerone phosphate + D-Glyceraldehyde 3-phosphate <=> D-Fructose 1,6-bisphosphate. Reaction R01068 (aldoab, aldoca, aldob, aldocb), as in step 4 of module M00001.
8) D-Fructose 1,6-bisphosphate <=> D-Fructose 6-phosphate. D-Fructose 1,6-bisphosphate + H2O <=> D-Fructose 6-phosphate + Orthophosphate (R00762, EC 3.1.3.11). Catalysed by fructose-1,6-bisphosphatase I: fbp1a (132974320), fbp2 (132974321), fbp1b (132991820).

N-glycan biosynthesis, complex type (module M00075, complete in this genome)
1) (GlcNAc)3 (Man)5 (Asn)1 <=> (GlcNAc)3 (Man)3 (Asn)1. G00013 + 2 H2O <=> G00014 + 2 alpha-D-Mannose (R05984, EC 3.2.1.114). Catalysed by alpha-mannosidase II: man2a2 (132973239), man2a1 (132992639).
2) (GlcNAc)3 (Man)3 (Asn)1 <=> (GlcNAc)4 (Man)3 (Asn)1. UDP-N-acetyl-D-glucosamine + G00014 <=> UDP + G00015 (R05985, EC 2.4.1.143). Catalysed by alpha-1,6-mannosyl-glycoprotein beta-1,2-N-acetylglucosaminyltransferase: mgat2 (132985164), si:ch73-91k6.2 (132985299).
3) (GlcNAc)4 (Man)3 (Asn)1 <=> (GlcNAc)5 (Man)3 (Asn)1. UDP-N-acetyl-D-glucosamine + G00015 <=> UDP + G00019 (R05986, EC 2.4.1.144). Catalysed by beta-1,4-mannosyl-glycoprotein beta-1,4-N-acetylglucosaminyltransferase: mgat3b (132987290).
4) From the product of step 2: (GlcNAc)4 (Man)3 (Asn)1 <=> (GlcNAc)5 (Man)3 (Asn)1. UDP-N-acetyl-D-glucosamine + G00015 <=> UDP + G00020 (R05987, EC 2.4.1.145). Catalysed by alpha-1,3-mannosylglycoprotein beta-1,4-N-acetylglucosaminyltransferase A/B: mgat4b (132982241), zgc:154054 (132982369), mgat4a (132986735).
5) (GlcNAc)5 (Man)3 (Asn)1 <=> (GlcNAc)6 (Man)3 (Asn)1. UDP-N-acetyl-D-glucosamine + G00020 <=> UDP + G00021 (R05991, EC 2.4.1.155). Catalysed by alpha-1,3(6)-mannosylglycoprotein beta-1,6-N-acetyl-glucosaminyltransferase: mgat5 (132959306), 132987023; mannosyl alpha-1,6-glycoprotein beta-1,6-N-acetyl-glucosaminyltransferase, isozyme B: 132992831.
6) (GlcNAc)6 (Man)3 (Asn)1 <=> (GlcNAc)7 (Man)3 (Asn)1. UDP-N-acetyl-D-glucosamine + G00021 <=> UDP + G00022 (R05992, EC 2.4.1.201). Catalysed by alpha-1,3-mannosylglycoprotein beta-1,4-N-acetylglucosaminyltransferase C: mgat4c (132972872), 132972882, zgc:101663 (132990394).
7) From the product of step 2: (GlcNAc)4 (Man)3 (Asn)1 <=> Core fucose. GDP-L-fucose + G00015 <=> GDP + Core fucose (R05988, EC 2.4.1.68). Catalysed by glycoprotein 6-alpha-L-fucosyltransferase: fut8b (132984825).
8) Core fucose <=> (Gal)2 (GlcNAc)4 (LFuc)1 (Man)3 (Asn)1. 2 UDP-D-galactose + Core fucose <=> 2 UDP + G00017 (R05989, EC 2.4.1.38). Catalysed by beta-1,4-galactosyltransferase 1: b4galt1l (132982264), 132994138, 132994367; beta-1,4-galactosyltransferase 2: b4galt2 (132979317); beta-1,4-galactosyltransferase 3: si:dkey-199f5.8 (132983652), b4galt3 (132989673).
9) (Gal)2 (GlcNAc)4 (LFuc)1 (Man)3 (Asn)1 <=> DS 3. 2 CMP-N-acetylneuraminate + G00017 <=> 2 CMP + DS 3 (R05990, EC 2.4.3.1). Catalysed by beta-galactoside alpha-2,6-sialyltransferase (sialyltransferase 1): st6gal1 (132988616).

Adenine ribonucleotide degradation, AMP => Urate (module M00958, complete in this genome)
1) AMP <=> IMP. AMP + H2O <=> IMP + Ammonia (R00181, EC 3.5.4.6). Catalysed by AMP deaminase: ampd3b (132972885), ampd3a (132974048), 132974056, 132977410, ampd2b (132989669), ampd1 (132989714).
2) IMP <=> Inosine. IMP + H2O <=> Inosine + Orthophosphate (R01126, EC 3.1.3.5). Catalysed by 5'-nucleotidase: 132955271, 132972953, nt5c2a (132975761), nt5c2b (132984266), nt5c1bb (132984817), nt5c1aa (132991342), nt5c2l1 (132992191), 132993033.
3) From the substrate of step 1: AMP <=> Adenosine. AMP + H2O <=> Adenosine + Orthophosphate (R00183, EC 3.1.3.5). Catalysed by 5'-nucleotidase: 132955271, 132972953, nt5c2a, nt5c2b, nt5c1bb, nt5c1aa, nt5c2l1, 132993033.
4) Adenosine <=> Inosine. Adenosine + H2O <=> Inosine + Ammonia (R01560, EC 3.5.4.4). Catalysed by adenosine deaminase: ada (132990074); purine-nucleoside/S-methyl-5'-thioadenosine phosphorylase / adenosine deaminase: lacc1; adenosine deaminase CECR1: ada2b (132956090), ada2a (132973285).
